A KEGG organism pathway
Organism: Lacticaseibacillus rhamnosus LOCK900 (Prokaryotes > Bacteria > Bacilli > Lacticaseibacillus)
Genes are placed on KEGG's reference pathway by orthology. The organism may not use every step.

[Reactions]
Hydrogen sulfide => L-Cysteine. O-Acetyl-L-serine + Hydrogen sulfide <=> L-Cysteine + Acetate (R00897, EC 2.5.1.47). Catalysed by cysteine synthase: LOCK900_0522.

The pathway described above: Sulfur cycle - Lacticaseibacillus rhamnosus LOCK900
KEGG pathway lro01320
Class: Pathway map

[Modules complete in this genome]
Cysteine biosynthesis, serine => cysteine (M00021)
